Pathway: Alanine, aspartate and glutamate metabolism - Methanosarcina barkeri 3
KEGG pathway mbak00250
Organism: Methanosarcina barkeri 3 (Prokaryotes > Archaea > Methanobacteriota > Methanosarcina)
Projected from a reference pathway through KEGG orthologs, so not all of it need apply to this organism.
Class: Metabolism > Amino acid metabolism

[GABA (gamma-Aminobutyrate) shunt (module M00027, complete in this genome)]
Step 1: L-Glutamate => 4-Aminobutanoate. L-Glutamate <=> 4-Aminobutanoate + CO2 (R00261, EC 4.1.1.15). Catalysed by glutamate decarboxylase: MSBR3_0992.
Step 2: 4-Aminobutanoate <=> Succinate semialdehyde. 4-Aminobutanoate + 2-Oxoglutarate <=> Succinate semialdehyde + L-Glutamate (R01648, EC 2.6.1.19). Catalysed by 4-aminobutyrate aminotransferase: MSBR3_1117.
Step 3: Succinate semialdehyde => Succinate. Succinate semialdehyde + NAD+ + H2O <=> Succinate + NADH + H+ (R00713, EC 1.2.1.16). Catalysed by succinate-semialdehyde dehydrogenase / glutarate-semialdehyde dehydrogenase: MSBR3_0284. Alternatively: Succinate semialdehyde + NADP+ + H2O <=> Succinate + NADPH + H+ (R00714, EC 1.2.1.16, 1.2.1.79). Catalysed by succinate-semialdehyde dehydrogenase / glutarate-semialdehyde dehydrogenase: MSBR3_0284.

[Further reactions]
* L-Glutamate <=> Ammonia + 2-Oxoglutarate. L-Glutamate + NADP+ + H2O <=> 2-Oxoglutarate + Ammonia + NADPH + H+ (R00248, EC 1.4.1.13). Catalysed by glutamate synthase (NADPH) small chain: MSBR3_2740.
* L-Glutamine + 2-Oxoglutarate => L-Glutamate. 2 L-Glutamate + NADP+ <=> L-Glutamine + 2-Oxoglutarate + NADPH + H+ (R00114, EC 1.4.1.13). Catalysed by glutamate synthase (NADPH) small chain: MSBR3_2740.
* L-Glutamate => L-Glutamine. ATP + L-Glutamate + Ammonia <=> ADP + Orthophosphate + L-Glutamine (R00253, EC 6.3.1.2). Catalysed by glutamine synthetase: MSBR3_1060, MSBR3_3180.
* L-Glutamine => Ammonia + L-Glutamate. L-Glutamine + H2O <=> L-Glutamate + Ammonia (R00256, EC 3.5.1.2, 6.3.5.5). Catalysed by carbamoyl-phosphate synthase large subunit: MSBR3_1113; carbamoyl-phosphate synthase small subunit: MSBR3_1114; phosphoribosylformylglycinamidine synthase subunit PurQ / glutaminase: MSBR3_1002.
* L-Glutamine => Carbamoyl phosphate. 2 ATP + L-Glutamine + HCO3- + H2O <=> 2 ADP + Orthophosphate + L-Glutamate + Carbamoyl phosphate (R00575, EC 6.3.5.5). Catalysed by carbamoyl-phosphate synthase large subunit: MSBR3_1113; carbamoyl-phosphate synthase small subunit: MSBR3_1114.
* L-Glutamine => D-Glucosamine 6-phosphate. L-Glutamine + D-Fructose 6-phosphate <=> L-Glutamate + D-Glucosamine 6-phosphate (R00768, EC 2.6.1.16). Catalysed by glutamine---fructose-6-phosphate transaminase (isomerizing): MSBR3_2498.
* L-Glutamine => 5-Phosphoribosylamine. 5-Phosphoribosylamine + Diphosphate + L-Glutamate <=> L-Glutamine + 5-Phospho-alpha-D-ribose 1-diphosphate + H2O (R01072, EC 2.4.2.14). Catalysed by amidophosphoribosyltransferase: MSBR3_1450.
* Pyruvate => L-Alanine. L-Alanine + NAD+ + H2O <=> Pyruvate + Ammonia + NADH + H+ (R00396, EC 1.4.1.1). Catalysed by alanine dehydrogenase: MSBR3_0055.
* L-Aspartate <=> Oxaloacetate. L-Aspartate + 2-Oxoglutarate <=> Oxaloacetate + L-Glutamate (R00355, EC 2.6.1.1). Catalysed by aspartate aminotransferase: MSBR3_2447, MSBR3_0601.
* L-Aspartate <=> L-Asparagine. ATP + L-Aspartate + L-Glutamine + H2O <=> AMP + Diphosphate + L-Asparagine + L-Glutamate (R00578, EC 6.3.5.4). Catalysed by asparagine synthase (glutamine-hydrolysing): MSBR3_1024, MSBR3_1169.
* L-Aspartate => N6-(1,2-Dicarboxyethyl)-AMP. GTP + IMP + L-Aspartate <=> GDP + Orthophosphate + N6-(1,2-Dicarboxyethyl)-AMP (R01135, EC 6.3.4.4). Catalysed by adenylosuccinate synthase: MSBR3_2918.
* N6-(1,2-Dicarboxyethyl)-AMP => Fumarate. N6-(1,2-Dicarboxyethyl)-AMP <=> Fumarate + AMP (R01083, EC 4.3.2.2). Catalysed by adenylosuccinate lyase: MSBR3_3197.
* L-Aspartate => N-Carbamoyl-L-aspartate. Carbamoyl phosphate + L-Aspartate <=> Orthophosphate + N-Carbamoyl-L-aspartate (R01397, EC 2.1.3.2). Catalysed by aspartate carbamoyltransferase catalytic subunit: MSBR3_3370; aspartate carbamoyltransferase regulatory subunit: MSBR3_3369.
* L-Aspartate => N-(L-Arginino)succinate. ATP + L-Citrulline + L-Aspartate <=> AMP + Diphosphate + N-(L-Arginino)succinate (R01954, EC 6.3.4.5). Catalysed by argininosuccinate synthase: MSBR3_1112.
* N-(L-Arginino)succinate => Fumarate. N-(L-Arginino)succinate <=> Fumarate + L-Arginine (R01086, EC 4.3.2.1). Catalysed by argininosuccinate lyase: MSBR3_1379.

[Modules complete in this genome]
* GABA (gamma-Aminobutyrate) shunt (M00027)
